One subsystem of Gut microbiome atlas model msp_0209, a genome-scale metabolic model of Enterobacter roggenkampii (metagenomic species pangenome msp_0209): 16 reactions.
The model file names no subsystems; reactions are grouped by the subsystem or pathway that their identifiers have in BiGG, VMH, KEGG or MetaCyc, so a group may be only a fragment of its pathway.

1. (R)-Mevalonate:NAD+ oxidoreductase (CoA-acetylating), EC 1.1.1.88
   2 NAD + CoA + Mevalonic acid ⇌ 2 NADH + 2 H+ + HMG-CoA  (cytosol)

2. ATP:(R)-5-phosphomevalonate phosphotransferase, EC 2.7.4.2
   ATP + 5-phosphomevalonate ⇌ ADP + 5-diphosphomevalonate  (cytosol)

3. ATP:(R)-5-diphosphomevalonate carboxy-lyase (dehydrating), EC 4.1.1.33
   ATP + 5-diphosphomevalonate → ADP + Phosphate + CO2 + Isopentenyldiphosphate  (cytosol)

4. Isopentenyl-diphosphate delta3-delta2-isomerase, EC 5.3.3.2
   Isopentenyldiphosphate ⇌ DMAPP  (cytosol)

5. Dimethylallyl-diphosphate:isopentenyl-diphosphate, EC 2.5.1.1, 2.5.1.10, 2.5.1.29
   Isopentenyldiphosphate + DMAPP → PPi + Geranyldiphosphate  (cytosol)

6. Geranyl-diphosphate:isopentenyl-diphosphate geranyltrans-transferase, EC 2.5.1.1, 2.5.1.10, 2.5.1.29
   Isopentenyldiphosphate + Geranyldiphosphate → PPi + Farnesyldiphosphate  (cytosol)

7. trans,trans-Farnesyl-diphosphate:isopentenyl-diphosphate, EC 2.5.1.29
   Isopentenyldiphosphate + Farnesyldiphosphate → PPi + Geranylgeranyl diphosphate  (cytosol)

8. decaprenyl synthase, EC 2.5.1.91
   7 Isopentenyldiphosphate + Farnesyldiphosphate → 7 PPi + all trans Decaprenyl diphosphate  (cytosol)

9. di-trans,poly-cis-Decaprenyl-diphosphate:isopentenyl-diphosphate, EC 2.5.1.31
   7 Isopentenyldiphosphate + trans,trans,cis-Geranylgeranyl diphosphate → 7 PPi + Bactoprenyl diphosphate  (cytosol)

10. CTP: 2-C-Methyl-D-erythritol 4-phosphate cytidylyltransferase, EC 2.7.7.60
   CTP + 2-C-methyl-D-erythritol4-phosphate ⇌ PPi + 4--cytidine5-diphospho-2-C-methyl-D-erythritol  (cytosol)

11. ATP: 4-(Cytidine 5'-diphospho)-2-C-methyl-D-erythritol, EC 2.7.1.148
   ATP + 4--cytidine5-diphospho-2-C-methyl-D-erythritol ⇌ ADP + 2-phospho-4--cytidine5-diphospho-2-C-methyl-D-erythritol  (cytosol)

12. 2-Phospho-4-(cytidine 5'-diphospho)-2-C-methyl-D-erythritol, EC 4.6.1.12
   CMP + 2-C-methyl-D-erythritol2-4-cyclodiphosphate → 2-phospho-4--cytidine5-diphospho-2-C-methyl-D-erythritol  (cytosol)

13. 1-Deoxy-D-xylulose-5-phosphate isomeroreductase, EC 1.1.1.267
   NADP + 2-C-methyl-D-erythritol4-phosphate ⇌ NADPH + H+ + 1-deoxy-D-xylulose5-phosphate  (cytosol)

14. (E)-4-hydroxy-3-methylbut-2-en-1-yl-diphosphate:oxidized ferredoxinoxidoreductase (hydrating), EC 1.17.7.1
   2-C-methyl-D-erythritol2-4-cyclodiphosphate + 2 Reducedferredoxin ⇌ H2O + 1-Hydroxy-2-methyl-2-butenyl 4-diphosphate + 2 Oxidizedferredoxin  (cytosol)

15. isopentenyl-diphosphate:NAD(P)+ oxidoreductase, EC 1.17.1.2
   NADPH + H+ + 1-Hydroxy-2-methyl-2-butenyl 4-diphosphate → H2O + NADP + Isopentenyldiphosphate  (cytosol)

16. 1-hydroxy-2-methyl-2-(E)-butenyl 4-diphosphate reductase (dmpp), EC 1.17.1.2
   NADH + H+ + 1-Hydroxy-2-methyl-2-butenyl 4-diphosphate → H2O + NAD + DMAPP  (cytosol)

Subsystem: Terpenoid backbone biosynthesis